Pseudomonas_E_qingdaonensis_S5_bc5__testmultiplegenomes.RAST.fbamodel (TheMEMOLab/SalmonMicrobialGenomeAtlas_SMGA): Nicotinate and nicotinamide metabolism
Organism: an organism or community that the file does not name
16 reactions and 23 genes.
The model file names no subsystems; reactions are grouped by the subsystem or pathway that their identifiers have in BiGG, VMH, KEGG or MetaCyc, so a group may be only a fragment of its pathway.

reaction | equation | compartment | EC | gene rule | PMID
NADPH:NAD+ oxidoreductase (B-specific) | NAD + NADPH -> NADH + NADP | cytosol_0 | 1.6.1.1, 1.6.1.2, 1.6.1.3 | Pseudomonas_E_qingdaonensis_S5_bc5__testmultiplegenomes.RAST.CDS.5429 or (Pseudomonas_E_qingdaonensis_S5_bc5__testmultiplegenomes.RAST.CDS.3135 or Pseudomonas_E_qingdaonensis_S5_bc5__testmultiplegenomes.RAST.CDS.3134) or Pseudomonas_E_qingdaonensis_S5_bc5__testmultiplegenomes.RAST.CDS.5430 or Pseudomonas_E_qingdaonensis_S5_bc5__testmultiplegenomes.RAST.CDS.5428 | -
ATP:NAD+ 2'-phosphotransferase | ATP + NAD <-> NADP + ADP + H+ | cytosol_0 | 2.7.1.23 | Pseudomonas_E_qingdaonensis_S5_bc5__testmultiplegenomes.RAST.CDS.3261 or Pseudomonas_E_qingdaonensis_S5_bc5__testmultiplegenomes.RAST.CDS.3260 | -
Nicotinamide amidohydrolase | H2O + Nicotinamide -> NH3 + Niacin | cytosol_0 | 3.5.1.19, 3.5.1.4 | Pseudomonas_E_qingdaonensis_S5_bc5__testmultiplegenomes.RAST.CDS.450 or Pseudomonas_E_qingdaonensis_S5_bc5__testmultiplegenomes.RAST.CDS.449 | -
nicotinic acid mononucleotide pyrophosphorylase | H2O + ATP + PRPP + Niacin -> ADP + Phosphate + PPi + H+ + Nicotinate ribonucleotide | cytosol_0 | 2.4.2.11, 6.3.4.21 | Pseudomonas_E_qingdaonensis_S5_bc5__testmultiplegenomes.RAST.CDS.5908 | -
Nicotinate D-ribonucleotide phosphohydrolase | H2O + Nicotinate ribonucleotide -> Phosphate + Nicotinate D-ribonucleoside | cytosol_0 | 3.1.3.5 | Pseudomonas_E_qingdaonensis_S5_bc5__testmultiplegenomes.RAST.CDS.1252 or (Pseudomonas_E_qingdaonensis_S5_bc5__testmultiplegenomes.RAST.CDS.4944 or Pseudomonas_E_qingdaonensis_S5_bc5__testmultiplegenomes.RAST.CDS.4945) | -
Nicotinamide-D-ribonucleotide amidohydrolase | H2O + Nicotinamide ribonucleotide <-> NH3 + Nicotinate ribonucleotide | cytosol_0 | 3.5.1.42 | Pseudomonas_E_qingdaonensis_S5_bc5__testmultiplegenomes.RAST.CDS.571 | -
ATP:nicotinamide-nucleotide adenylyltransferase | ATP + Nicotinate ribonucleotide <-> PPi + Deamido-NAD | cytosol_0 | 2.7.7.1, 2.7.7.18 | Pseudomonas_E_qingdaonensis_S5_bc5__testmultiplegenomes.RAST.CDS.4398 or Pseudomonas_E_qingdaonensis_S5_bc5__testmultiplegenomes.RAST.CDS.4397 | -
deamido NAD plus ammonia ligase AMP forming | ATP + NH3 + Deamido-NAD -> NAD + PPi + AMP + 2 H+ | cytosol_0 | 6.3.1.5, 6.3.5.1 | Pseudomonas_E_qingdaonensis_S5_bc5__testmultiplegenomes.RAST.CDS.5907 | -
Nicotinate D ribonucleotide diphosphate phosphoribosyltransferase | PPi + Nicotinate ribonucleotide <-> PRPP + Niacin | cytosol_0 | 2.4.2.11 | Pseudomonas_E_qingdaonensis_S5_bc5__testmultiplegenomes.RAST.CDS.5908 | -
Nicotinate nucleotide pyrophosphate phosphoribosyltransferase carboxylating | H+ + PRPP + Quinolinate -> CO2 + PPi + Nicotinate ribonucleotide | cytosol_0 | 2.4.2.19 | Pseudomonas_E_qingdaonensis_S5_bc5__testmultiplegenomes.RAST.CDS.6309 | -
NAD+ phosphohydrolase | H2O + NAD -> AMP + 2 H+ + Nicotinamide ribonucleotide | cytosol_0 | 3.6.1.22, 3.6.1.9 | Pseudomonas_E_qingdaonensis_S5_bc5__testmultiplegenomes.RAST.CDS.2601 or Pseudomonas_E_qingdaonensis_S5_bc5__testmultiplegenomes.RAST.CDS.2600 | -
Nicotinamide ribonucleotide phosphohydrolase | H2O + Nicotinamide ribonucleotide -> Phosphate + N-Ribosylnicotinamide | cytosol_0 | 3.1.3.5 | Pseudomonas_E_qingdaonensis_S5_bc5__testmultiplegenomes.RAST.CDS.1252 | -
ATP:N-ribosylnicotinamide 5'-phosphotransferase | ATP + N-Ribosylnicotinamide -> ADP + H+ + Nicotinamide ribonucleotide | cytosol_0 | 2.7.1.22 | Pseudomonas_E_qingdaonensis_S5_bc5__testmultiplegenomes.RAST.CDS.2169 | -
ATP:nicotinamide-nucleotide adenylyltransferase | ATP + Nicotinamide ribonucleotide -> NAD + PPi | cytosol_0 | 2.7.7.1, 2.7.7.18 | Pseudomonas_E_qingdaonensis_S5_bc5__testmultiplegenomes.RAST.CDS.4397 or Pseudomonas_E_qingdaonensis_S5_bc5__testmultiplegenomes.RAST.CDS.4398 | -
L aspartate oxygen oxidoreductase | O2 + L-Aspartate -> H2O2 + H+ + Iminoaspartate | cytosol_0 | 1.4.3.16 | Pseudomonas_E_qingdaonensis_S5_bc5__testmultiplegenomes.RAST.CDS.3825 | -
glycerone phosphate iminosuccinate alkyltransferase cyclizing | Glycerone-phosphate + Iminoaspartate -> 2 H2O + Phosphate + Quinolinate | cytosol_0 | 2.5.1.72 | Pseudomonas_E_qingdaonensis_S5_bc5__testmultiplegenomes.RAST.CDS.677 | -

Genes: Pseudomonas_E_qingdaonensis_S5_bc5__testmultiplegenomes.RAST.CDS.5429, Pseudomonas_E_qingdaonensis_S5_bc5__testmultiplegenomes.RAST.CDS.3135, Pseudomonas_E_qingdaonensis_S5_bc5__testmultiplegenomes.RAST.CDS.3134, Pseudomonas_E_qingdaonensis_S5_bc5__testmultiplegenomes.RAST.CDS.5430, Pseudomonas_E_qingdaonensis_S5_bc5__testmultiplegenomes.RAST.CDS.5428, Pseudomonas_E_qingdaonensis_S5_bc5__testmultiplegenomes.RAST.CDS.3261, Pseudomonas_E_qingdaonensis_S5_bc5__testmultiplegenomes.RAST.CDS.3260, Pseudomonas_E_qingdaonensis_S5_bc5__testmultiplegenomes.RAST.CDS.677, Pseudomonas_E_qingdaonensis_S5_bc5__testmultiplegenomes.RAST.CDS.1252, Pseudomonas_E_qingdaonensis_S5_bc5__testmultiplegenomes.RAST.CDS.4944, Pseudomonas_E_qingdaonensis_S5_bc5__testmultiplegenomes.RAST.CDS.4945, Pseudomonas_E_qingdaonensis_S5_bc5__testmultiplegenomes.RAST.CDS.571, Pseudomonas_E_qingdaonensis_S5_bc5__testmultiplegenomes.RAST.CDS.6309, Pseudomonas_E_qingdaonensis_S5_bc5__testmultiplegenomes.RAST.CDS.450, Pseudomonas_E_qingdaonensis_S5_bc5__testmultiplegenomes.RAST.CDS.449, Pseudomonas_E_qingdaonensis_S5_bc5__testmultiplegenomes.RAST.CDS.4398, Pseudomonas_E_qingdaonensis_S5_bc5__testmultiplegenomes.RAST.CDS.4397, Pseudomonas_E_qingdaonensis_S5_bc5__testmultiplegenomes.RAST.CDS.5908, Pseudomonas_E_qingdaonensis_S5_bc5__testmultiplegenomes.RAST.CDS.2601, Pseudomonas_E_qingdaonensis_S5_bc5__testmultiplegenomes.RAST.CDS.2600, Pseudomonas_E_qingdaonensis_S5_bc5__testmultiplegenomes.RAST.CDS.2169, Pseudomonas_E_qingdaonensis_S5_bc5__testmultiplegenomes.RAST.CDS.3825, Pseudomonas_E_qingdaonensis_S5_bc5__testmultiplegenomes.RAST.CDS.5907